# Microbial metabolism in diverse environments - Acetomicrobium mobile
KEGG pathway amo01120
Organism: Acetomicrobium mobile (Prokaryotes > Bacteria > Synergistota > Acetomicrobium)
Genes are placed on KEGG's reference pathway by orthology. The organism may not use every step.
Class: Pathway map

Reductive pentose phosphate cycle (Calvin cycle) (module M00165, partly present):
1) CO2 + D-Ribulose 1,5-bisphosphate <=> 3-Phospho-D-glycerate. Reaction R00024. No gene is listed for this step.
2) 3-Phospho-D-glycerate <=> 3-Phospho-D-glyceroyl phosphate. ATP + 3-Phospho-D-glycerate <=> ADP + 3-Phospho-D-glyceroyl phosphate (R01512, EC 2.7.2.3). Catalysed by phosphoglycerate kinase: Anamo_0864.
3) 3-Phospho-D-glyceroyl phosphate <=> D-Glyceraldehyde 3-phosphate. D-Glyceraldehyde 3-phosphate + Orthophosphate + NAD+ <=> 3-Phospho-D-glyceroyl phosphate + NADH + H+ (R01061, EC 1.2.1.12). Catalysed by glyceraldehyde 3-phosphate dehydrogenase (phosphorylating): Anamo_0865.
4) D-Glyceraldehyde 3-phosphate <=> Glycerone phosphate (R01015, EC 5.3.1.1). Catalysed by triosephosphate isomerase (TIM): Anamo_0863.
5) D-Glyceraldehyde 3-phosphate + Glycerone phosphate <=> D-Fructose 1,6-bisphosphate. D-Fructose 1,6-bisphosphate <=> Glycerone phosphate + D-Glyceraldehyde 3-phosphate (R01068, EC 4.1.2.13). Catalysed by fructose 1,6-bisphosphate aldolase/phosphatase: Anamo_2026; fructose-bisphosphate aldolase, class II: Anamo_0551.
6) D-Fructose 1,6-bisphosphate <=> D-Fructose 6-phosphate. D-Fructose 1,6-bisphosphate + H2O <=> D-Fructose 6-phosphate + Orthophosphate (R00762, EC 3.1.3.11). Catalysed by fructose 1,6-bisphosphate aldolase/phosphatase: Anamo_2026; fructose-1,6-bisphosphatase II: Anamo_0646.
7) D-Fructose 6-phosphate + D-Glyceraldehyde 3-phosphate <=> D-Erythrose 4-phosphate + D-Xylulose 5-phosphate (R01067, EC 2.2.1.1). Catalysed by transketolase: Anamo_0408, Anamo_0557, Anamo_0558.
8) D-Erythrose 4-phosphate + Glycerone phosphate <=> Sedoheptulose 1,7-bisphosphate. Sedoheptulose 1,7-bisphosphate <=> Glycerone phosphate + D-Erythrose 4-phosphate (R01829, EC 4.1.2.13). Catalysed by fructose-bisphosphate aldolase, class II: Anamo_0551.
9) From the product of step 7: D-Erythrose 4-phosphate + D-Fructose 6-phosphate <=> Sedoheptulose 7-phosphate + D-Glyceraldehyde 3-phosphate. Sedoheptulose 7-phosphate + D-Glyceraldehyde 3-phosphate <=> D-Erythrose 4-phosphate + D-Fructose 6-phosphate (R08575, EC 2.2.1.2). Catalysed by transaldolase: Anamo_1521.
10) From the product of step 8: Sedoheptulose 1,7-bisphosphate <=> Sedoheptulose 7-phosphate. Reaction R01845. No gene is listed for this step.
11) Sedoheptulose 7-phosphate + D-Glyceraldehyde 3-phosphate <=> D-Ribose 5-phosphate + D-Xylulose 5-phosphate (R01641, EC 2.2.1.1). Catalysed by transketolase: Anamo_0408, Anamo_0557, Anamo_0558.
12) D-Ribose 5-phosphate <=> D-Ribulose 5-phosphate. Reaction R01056. No gene is listed for this step.
13) From the product of step 11: D-Xylulose 5-phosphate <=> D-Ribulose 5-phosphate. D-Ribulose 5-phosphate <=> D-Xylulose 5-phosphate (R01529, EC 5.1.3.1). Catalysed by ribulose-phosphate 3-epimerase: Anamo_1783.
14) D-Ribulose 5-phosphate <=> D-Ribulose 1,5-bisphosphate. Reaction R01523. No gene is listed for this step.

Pentose phosphate pathway (Pentose phosphate cycle) (module M00004, partly present):
1) beta-D-Glucose 6-phosphate <=> D-Glucono-1,5-lactone 6-phosphate. Reaction R02736 or R10907. No gene is listed for this step.
2) D-Glucono-1,5-lactone 6-phosphate <=> 6-Phospho-D-gluconate. Reaction R02035. No gene is listed for this step.
3) 6-Phospho-D-gluconate <=> D-Ribulose 5-phosphate. Reaction R01528 or R10221. No gene is listed for this step.
4) D-Ribulose 5-phosphate <=> D-Xylulose 5-phosphate. Reaction R01529 (Anamo_1783), as in step 13 of module M00165.
5) From the product of step 3: D-Ribulose 5-phosphate <=> D-Ribose 5-phosphate. Reaction R01056. No gene is listed for this step.
6) D-Ribose 5-phosphate + D-Xylulose 5-phosphate <=> Sedoheptulose 7-phosphate + D-Glyceraldehyde 3-phosphate. Reaction R01641 (Anamo_0408, Anamo_0557, Anamo_0558), as in step 11 of module M00165.
7) Sedoheptulose 7-phosphate + D-Glyceraldehyde 3-phosphate <=> D-Erythrose 4-phosphate + D-Fructose 6-phosphate. Reaction R08575 (Anamo_1521), as in step 9 of module M00165.
8) D-Erythrose 4-phosphate + D-Xylulose 5-phosphate <=> D-Fructose 6-phosphate + D-Glyceraldehyde 3-phosphate. Reaction R01067 (Anamo_0408, Anamo_0557, Anamo_0558), as in step 7 of module M00165.
9) D-Fructose 6-phosphate <=> alpha-D-Glucose 6-phosphate. alpha-D-Glucose 6-phosphate <=> D-Fructose 6-phosphate (R13199, EC 5.3.1.9). Catalysed by glucose-6-phosphate isomerase: Anamo_1494.
10) alpha-D-Glucose 6-phosphate <=> beta-D-Glucose 6-phosphate (R02739, EC 5.3.1.9). Catalysed by glucose-6-phosphate isomerase: Anamo_1494.

Galacturonate degradation, bacteria, galacturonate => pyruvate + glyceraldehyde-3P (module M00631, partly present):
1) D-Galacturonate <=> D-Tagaturonate. Reaction R01983. No gene is listed for this step.
2) D-Tagaturonate <=> D-Altronate. D-Altronate + NAD+ <=> D-Tagaturonate + NADH + H+ (R02555, EC 1.1.1.58). Catalysed by tagaturonate reductase: Anamo_1846.
3) D-Altronate <=> 2-Dehydro-3-deoxy-D-gluconate. D-Altronate <=> 2-Dehydro-3-deoxy-D-gluconate + H2O (R01540, EC 4.2.1.7). Catalysed by altronate hydrolase: Anamo_1847; altronate dehydratase small subunit: Anamo_1326; altronate dehydratase large subunit: Anamo_1325.
4) 2-Dehydro-3-deoxy-D-gluconate <=> 2-Dehydro-3-deoxy-6-phospho-D-gluconate. ATP + 2-Dehydro-3-deoxy-D-gluconate <=> ADP + 2-Dehydro-3-deoxy-6-phospho-D-gluconate (R01541, EC 2.7.1.45). Catalysed by 2-dehydro-3-deoxygluconokinase: Anamo_1841.
5) 2-Dehydro-3-deoxy-6-phospho-D-gluconate <=> Pyruvate + D-Glyceraldehyde 3-phosphate. 2-Dehydro-3-deoxy-6-phospho-D-gluconate <=> D-Glyceraldehyde 3-phosphate + Pyruvate (R05605, EC 4.1.2.14). Catalysed by 2-dehydro-3-deoxyphosphogluconate aldolase / (4S)-4-hydroxy-2-oxoglutarate aldolase: Anamo_1840.

Further reactions:
  (S)-Methylmalonyl-CoA <=> (R)-Methylmalonyl-CoA. (R)-Methylmalonyl-CoA <=> (S)-Methylmalonyl-CoA (R02765, EC 5.1.99.1). Catalysed by methylmalonyl-CoA/ethylmalonyl-CoA epimerase: Anamo_2043.
  (R)-Methylmalonyl-CoA <=> Succinyl-CoA (R00833, EC 5.4.99.2). Catalysed by methylmalonyl-CoA mutase, N-terminal domain: Anamo_2045; methylmalonyl-CoA mutase, C-terminal domain: Anamo_2044.
  Fumarate <=> (S)-Malate. (S)-Malate <=> Fumarate + H2O (R01082, EC 4.2.1.2). Catalysed by fumarate hydratase subunit alpha: Anamo_2038; fumarate hydratase subunit beta: Anamo_2037.
  2-Hydroxymuconate <=> gamma-Oxalocrotonate (R03966, EC 5.3.2.6). Catalysed by 4-oxalocrotonate tautomerase: Anamo_0099.
  2-Hydroxy-5-methyl-cis,cis-muconate <=> 2-Oxo-5-methyl-cis-muconate (R05389, EC 5.3.2.6). Catalysed by 4-oxalocrotonate tautomerase: Anamo_0099.
  Acetyl-CoA <=> Pyruvate. 2 Reduced ferredoxin + Acetyl-CoA + CO2 + 2 H+ <=> 2 Oxidized ferredoxin + Pyruvate + CoA (R01196, EC 1.2.7.1, 1.2.7.11). Catalysed by 2-oxoglutarate/2-oxoacid ferredoxin oxidoreductase subunit alpha: Anamo_0228, Anamo_0721, Anamo_0788; 2-oxoglutarate/2-oxoacid ferredoxin oxidoreductase subunit beta: Anamo_0229, Anamo_0722, Anamo_0789; pyruvate-ferredoxin/flavodoxin oxidoreductase: Anamo_1752.
  Acetyl-CoA <=> Pyruvate. Pyruvate + CoA + Oxidized flavodoxin <=> Acetyl-CoA + CO2 + Reduced flavodoxin (R10866, EC 1.2.8.1). Catalysed by pyruvate-ferredoxin/flavodoxin oxidoreductase: Anamo_1752.
  Pyruvate <=> Phosphoenolpyruvate. ATP + Pyruvate + H2O <=> AMP + Phosphoenolpyruvate + Orthophosphate (R00199, EC 2.7.9.2). Catalysed by pyruvate, water dikinase: Anamo_1753, Anamo_1799.
  Pyruvate <=> Phosphoenolpyruvate. ATP + Pyruvate + Orthophosphate <=> AMP + Phosphoenolpyruvate + Diphosphate (R00206, EC 2.7.9.1). Catalysed by pyruvate, orthophosphate dikinase: Anamo_0090.
  Succinyl-CoA <=> 2-Oxoglutarate. 2 Reduced ferredoxin + Succinyl-CoA + CO2 + 2 H+ <=> 2 Oxidized ferredoxin + 2-Oxoglutarate + CoA (R01197, EC 1.2.7.11, 1.2.7.3). Catalysed by 2-oxoglutarate/2-oxoacid ferredoxin oxidoreductase subunit alpha: Anamo_0228, Anamo_0721, Anamo_0788; 2-oxoglutarate/2-oxoacid ferredoxin oxidoreductase subunit beta: Anamo_0229, Anamo_0722, Anamo_0789; 2-oxoglutarate ferredoxin oxidoreductase subunit delta: Anamo_0227, Anamo_0720, Anamo_0787; 2-oxoglutarate ferredoxin oxidoreductase subunit gamma: Anamo_0230, Anamo_0723, Anamo_0790.
  (2S)-Ethylmalonyl-CoA <=> (2R)-Ethylmalonyl-CoA (R09979, EC 5.1.99.1). Catalysed by methylmalonyl-CoA/ethylmalonyl-CoA epimerase: Anamo_2043.
  Glycine <=> L-Serine. 5,10-Methylenetetrahydrofolate + Glycine + H2O <=> Tetrahydrofolate + L-Serine (R00945, EC 2.1.2.1). Catalysed by glycine hydroxymethyltransferase: Anamo_1061, Anamo_1366.
  Hydroxypyruvate <=> D-Glycerate. D-Glycerate + NAD+ <=> Hydroxypyruvate + NADH + H+ (R01388, EC 1.1.1.26). Catalysed by glyoxylate reductase: Anamo_1556.
  D-Glycerate <=> 2-Phospho-D-glycerate. D-Glycerate + ATP <=> 2-Phospho-D-glycerate + ADP (R08572, EC 2.7.1.165). Catalysed by glycerate 2-kinase: Anamo_1313.
  2-Phospho-D-glycerate <=> Phosphoenolpyruvate. 2-Phospho-D-glycerate <=> Phosphoenolpyruvate + H2O (R00658, EC 4.2.1.11). Catalysed by enolase 1/2/3: Anamo_0435.
  CO2 <=> Formylmethanofuran. Formylmethanofuran + 2 Oxidized ferredoxin + H2O <=> Methanofuran + 2 Reduced ferredoxin + CO2 + 2 H+ (R03015, EC 1.2.7.12). Catalysed by formylmethanofuran dehydrogenase subunit A: Anamo_1143; formylmethanofuran dehydrogenase subunit B: Anamo_1144; formylmethanofuran dehydrogenase subunit C: Anamo_1136; formylmethanofuran dehydrogenase subunit D: Anamo_1145.
  Formylmethanofuran <=> 5-Formyl-5,6,7,8-tetrahydromethanopterin. Formylmethanofuran + 5,6,7,8-Tetrahydromethanopterin <=> Methanofuran + 5-Formyl-5,6,7,8-tetrahydromethanopterin (R03390, EC 2.3.1.101). Catalysed by formylmethanofuran--tetrahydromethanopterin N-formyltransferase: Anamo_1138.
  5-Formyl-5,6,7,8-tetrahydromethanopterin <=> 5,10-Methenyltetrahydromethanopterin. 5,10-Methenyltetrahydromethanopterin + H2O <=> 5-Formyl-5,6,7,8-tetrahydromethanopterin + H+ (R03464, EC 3.5.4.27). Catalysed by methenyltetrahydromethanopterin cyclohydrolase: Anamo_1135.
  Acetate <=> Acetyl phosphate. ATP + Acetate <=> ADP + Acetyl phosphate (R00315, EC 2.7.2.1). Catalysed by acetate kinase: Anamo_0610.
  CO2 <=> CO. CO + H2O + 2 Oxidized ferredoxin <=> CO2 + 2 Reduced ferredoxin + 2 H+ (R07157, EC 1.2.7.4). Catalysed by anaerobic carbon-monoxide dehydrogenase iron sulfur subunit: Anamo_1466, Anamo_1967.
  Formate + Tetrahydrofolate <=> 10-Formyltetrahydrofolate. Tetrahydrofolate + Formate + ATP <=> ADP + Orthophosphate + 10-Formyltetrahydrofolate (R00943, EC 6.3.4.3). Catalysed by formate--tetrahydrofolate ligase: Anamo_0647.
  5,10-Methenyltetrahydrofolate <=> 5,10-Methylenetetrahydrofolate. 5,10-Methylenetetrahydrofolate + NADP+ <=> 5,10-Methenyltetrahydrofolate + NADPH (R01220, EC 1.5.1.5). Catalysed by methylenetetrahydrofolate/methylenetetrahydromethanopterin dehydrogenase (NADP+): Anamo_1147.
  5,10-Methylenetetrahydrofolate <=> 5-Methyltetrahydrofolate. 5-Methyltetrahydrofolate + NAD+ <=> 5,10-Methylenetetrahydrofolate + NADH + H+ (R07168, EC 1.5.1.54). Catalysed by methylenetetrahydrofolate reductase (NADH): Anamo_0211.
  (2R)-O-Phospho-3-sulfolactate <=> (2R)-3-Sulfolactate. (2R)-O-Phospho-3-sulfolactate + H2O <=> (2R)-3-Sulfolactate + Orthophosphate (R05789, EC 3.1.3.71). Catalysed by 2-phosphosulfolactate phosphatase: Anamo_1691.
  D-Glyceraldehyde <=> D-Glycerate. D-Glyceraldehyde + H2O + Oxidized ferredoxin <=> D-Glycerate + H+ + Reduced ferredoxin (R08571, EC 1.2.7.5). Catalysed by aldehyde:ferredoxin oxidoreductase: Anamo_0077, Anamo_0095, Anamo_1467, Anamo_1576, Anamo_1966.
  L-Aspartate <=> 4-Phospho-L-aspartate. ATP + L-Aspartate <=> ADP + 4-Phospho-L-aspartate (R00480, EC 2.7.2.4). Catalysed by aspartate kinase: Anamo_0415, Anamo_0978.
  4-Phospho-L-aspartate <=> L-Aspartate 4-semialdehyde. L-Aspartate 4-semialdehyde + Orthophosphate + NADP+ <=> 4-Phospho-L-aspartate + NADPH + H+ (R02291, EC 1.2.1.11). Catalysed by aspartate-semialdehyde dehydrogenase: Anamo_0416.
  D-Fructose 6-phosphate <=> D-Fructose 1,6-bisphosphate. ATP + D-Fructose 6-phosphate <=> ADP + D-Fructose 1,6-bisphosphate (R00756, EC 2.7.1.11). Catalysed by 6-phosphofructokinase 1: Anamo_0574; ATP-dependent phosphofructokinase / diphosphate-dependent phosphofructokinase: Anamo_1252.
  Oxaloacetate <=> Phosphoenolpyruvate. ATP + Oxaloacetate <=> ADP + Phosphoenolpyruvate + CO2 (R00341, EC 4.1.1.49). Catalysed by phosphoenolpyruvate carboxykinase (ATP): Anamo_1321.
  3'-Phosphoadenylyl sulfate <=> Sulfite. Thioredoxin + 3'-Phosphoadenylyl sulfate <=> Thioredoxin disulfide + Sulfite + Adenosine 3',5'-bisphosphate (R02021, EC 1.8.4.8). Catalysed by phosphoadenosine phosphosulfate reductase: Anamo_1582.
  4,5-Dihydroxyphthalate <=> 3,4-Dihydroxybenzoate. 4,5-Dihydroxyphthalate <=> 3,4-Dihydroxybenzoate + CO2 (R01635, EC 4.1.1.55). Catalysed by 4,5-dihydroxyphthalate decarboxylase: Anamo_1078.
  Acetate <=> Acetyl-CoA. ATP + Acetate + CoA <=> ADP + Acetyl-CoA + Orthophosphate (R00229, EC 6.2.1.13). Catalysed by acetate---CoA ligase (ADP-forming): Anamo_1544.
  Glycolate <=> Glyoxylate. Glycolate + NAD+ <=> Glyoxylate + NADH + H+ (R00717, EC 1.1.1.26). Catalysed by glyoxylate reductase: Anamo_1556.
  Pyruvate <=> Phosphoenolpyruvate. ATP + Pyruvate <=> ADP + Phosphoenolpyruvate (R00200, EC 2.7.1.40). Catalysed by pyruvate kinase: Anamo_0663.
  Pyruvate <=> Acetyl-CoA. Pyruvate + CoA + NAD+ <=> Acetyl-CoA + CO2 + NADH + H+ (R00209, EC 1.2.1.104). Catalysed by dihydrolipoyl dehydrogenase: Anamo_1266, Anamo_1899; pyruvate dehydrogenase E2 component (dihydrolipoyllysine-residue acetyltransferase): Anamo_1259.
  Pyruvate + Succinate semialdehyde <=> 2,4-Dihydroxyhept-2-enedioate. Succinate semialdehyde + Pyruvate <=> 2,4-Dihydroxyhept-2-enedioate (R01647, EC 4.1.2.52). Catalysed by 4-hydroxy-2-oxoheptanedioate aldolase: Anamo_1016.
  L-Glutamate <=> 2-Oxoglutarate. L-Glutamate + NAD+ + H2O <=> 2-Oxoglutarate + Ammonia + NADH + H+ (R00243, EC 1.4.1.2). Catalysed by glutamate dehydrogenase: Anamo_2049.
  2-Oxoglutarate <=> Succinyl-CoA. 2-Oxoglutarate + CoA + NAD+ <=> Succinyl-CoA + CO2 + NADH + H+ (R08549, EC 1.2.1.105). Catalysed by dihydrolipoyl dehydrogenase: Anamo_1266, Anamo_1899.
  L-Glutamate <=> L-Glutamyl-tRNA(Glu). tRNA(Glu) + L-Glutamate + ATP <=> L-Glutamyl-tRNA(Glu) + Diphosphate + AMP (R05578, EC 6.1.1.17). Catalysed by glutamyl-tRNA synthetase: Anamo_1445.
  3-Phospho-D-glycerate <=> 3-Phosphonooxypyruvate. 3-Phospho-D-glycerate + NAD+ <=> 3-Phosphonooxypyruvate + NADH + H+ (R01513, EC 1.1.1.95). Catalysed by D-3-phosphoglycerate dehydrogenase / 2-oxoglutarate reductase: Anamo_1827, Anamo_2076.
  Glycerone phosphate <=> Methylglyoxal. Glycerone phosphate <=> Methylglyoxal + Orthophosphate (R01016, EC 4.2.3.3). Catalysed by methylglyoxal synthase: Anamo_0092.
  D-Fructose 6-phosphate <=> D-Fructose 1,6-bisphosphate. Diphosphate + D-Fructose 6-phosphate <=> Orthophosphate + D-Fructose 1,6-bisphosphate (R00764, EC 2.7.1.90). Catalysed by ATP-dependent phosphofructokinase / diphosphate-dependent phosphofructokinase: Anamo_1252.
  D-Ribose 5-phosphate <=> 5-Phospho-alpha-D-ribose 1-diphosphate. ATP + D-Ribose 5-phosphate <=> AMP + 5-Phospho-alpha-D-ribose 1-diphosphate (R01049, EC 2.7.6.1). Catalysed by ribose-phosphate pyrophosphokinase: Anamo_0675.
  Glutaconyl-1-CoA <=> Crotonoyl-CoA. Glutaconyl-1-CoA <=> Crotonoyl-CoA + CO2 (R03028, EC 1.3.8.6, 7.2.4.5). Catalysed by carboxybiotin decarboxylase: Anamo_2039; glutaconyl-CoA/methylmalonyl-CoA decarboxylase subunit gamma: Anamo_2040; glutaconyl-CoA/methylmalonyl-CoA decarboxylase subunit delta: Anamo_2041.
  L-Serine <=> O-Acetyl-L-serine. L-Serine + Acetyl-CoA <=> O-Acetyl-L-serine + CoA (R00586, EC 2.3.1.30). Catalysed by serine O-acetyltransferase: Anamo_1852.
  Hydrogen sulfide + O-Acetyl-L-serine <=> Acetate + L-Cysteine. O-Acetyl-L-serine + Hydrogen sulfide <=> L-Cysteine + Acetate (R00897, EC 2.5.1.47). Catalysed by cysteine synthase: Anamo_1361, Anamo_1851.
  L-Serine <=> 5,10-Methylenetetrahydromethanopterin. L-Serine + 5,6,7,8-Tetrahydromethanopterin <=> 5,10-Methylenetetrahydromethanopterin + Glycine + H2O (R09099, EC 2.1.2.1). Catalysed by glycine hydroxymethyltransferase: Anamo_1061, Anamo_1366.
  5,10-Methylenetetrahydromethanopterin <=> 5,10-Methenyltetrahydromethanopterin. 5,10-Methylenetetrahydromethanopterin + NADP+ <=> 5,10-Methenyltetrahydromethanopterin + NADPH (R08059, EC 1.5.1.-). Catalysed by methylenetetrahydrofolate/methylenetetrahydromethanopterin dehydrogenase (NADP+): Anamo_1147.
  2-Phospho-D-glycerate <=> 3-Phospho-D-glycerate (R01518, EC 5.4.2.12). Catalysed by 2,3-bisphosphoglycerate-independent phosphoglycerate mutase: Anamo_1801.
  alpha-D-Glucose 6-phosphate <=> beta-D-Fructose 6-phosphate (R02740, EC 5.3.1.9). Catalysed by glucose-6-phosphate isomerase: Anamo_1494.
  Formate <=> CO2. Formate + NAD+ <=> H+ + CO2 + NADH (R00519, EC 1.17.1.9). Catalysed by formate dehydrogenase major subunit: Anamo_1498, Anamo_1677.
  Formylmethanofuran <=> Formate. Formylmethanofuran + H2O <=> Formate + Methanofuran (R08060, EC 1.2.7.12). Catalysed by formylmethanofuran dehydrogenase subunit A: Anamo_1143; formylmethanofuran dehydrogenase subunit B: Anamo_1144; formylmethanofuran dehydrogenase subunit C: Anamo_1136; formylmethanofuran dehydrogenase subunit D: Anamo_1145.
  (2R,3S)-2,3-Dimethylmalate <=> Pyruvate. (2R,3S)-2,3-Dimethylmalate <=> Propanoate + Pyruvate (R01355, EC 4.1.3.32). Catalysed by 2,3-dimethylmalate lyase: Anamo_1755.
  D-Gluconic acid <=> 6-Phospho-D-gluconate. ATP + D-Gluconic acid <=> ADP + 6-Phospho-D-gluconate (R01737, EC 2.7.1.12). Catalysed by gluconokinase: Anamo_1828.
  L-Aspartate 4-semialdehyde <=> (2S,4S)-4-Hydroxy-2,3,4,5-tetrahydrodipicolinate. L-Aspartate 4-semialdehyde + Pyruvate <=> (2S,4S)-4-Hydroxy-2,3,4,5-tetrahydrodipicolinate + H2O (R10147, EC 4.3.3.7). Catalysed by 4-hydroxy-tetrahydrodipicolinate synthase: Anamo_0981.
  Xanthine <=> Urate. Xanthine + NAD+ + H2O <=> Urate + NADH + H+ (R02103, EC 1.17.1.4). Catalysed by xanthine dehydrogenase molybdenum-binding subunit: Anamo_1434; xanthine dehydrogenase small subunit: Anamo_1345.
  Ammonia <=> L-Glutamine. ATP + L-Glutamate + Ammonia <=> ADP + Orthophosphate + L-Glutamine (R00253, EC 6.3.1.2). Catalysed by glutamine synthetase: Anamo_1697.
  Allantoate <=> (S)-Ureidoglycine. Allantoate + H2O <=> (S)-Ureidoglycine + Ammonia + CO2 (R02423, EC 3.5.3.9). Catalysed by allantoate deiminase: Anamo_1008.
  Acrylic acid <=> Acrylamide. Acrylic acid + Ammonia <=> Acrylamide + H2O (R05551, EC 3.5.1.4). Catalysed by amidase: Anamo_1003.
  3'-Phosphoadenylyl sulfate <=> Adenylyl sulfate. 3'-Phosphoadenylyl sulfate + H2O <=> Adenylyl sulfate + Orthophosphate (R00508, EC 3.1.3.7). Catalysed by bifunctional oligoribonuclease and PAP phosphatase NrnA: Anamo_0942.
  Carbamoyl phosphate <=> Ammonia + CO2. ATP + Ammonia + HCO3- <=> ADP + Carbamoyl phosphate + H2O (R00150, EC 2.7.2.2). Catalysed by carbamate kinase: Anamo_1417.
  D-Glucose 1-phosphate <=> UDP-glucose. UTP + D-Glucose 1-phosphate <=> Diphosphate + UDP-glucose (R00289, EC 2.7.7.9). Catalysed by UTP--glucose-1-phosphate uridylyltransferase: Anamo_0670.
  UDP-glucose <=> UDP-glucuronate. UDP-glucose + H2O + 2 NAD+ <=> UDP-glucuronate + 2 NADH + 2 H+ (R00286, EC 1.1.1.22). Catalysed by UDPglucose 6-dehydrogenase: Anamo_1184.
  O-Phospho-L-serine <=> L-Serine. O-Phospho-L-serine + H2O <=> L-Serine + Orthophosphate (R00582, EC 3.1.3.3). Catalysed by phosphoserine phosphatase: Anamo_2077.
  D-Fructose 1-phosphate <=> Glycerone phosphate. D-Fructose 1-phosphate <=> Glycerone phosphate + D-Glyceraldehyde (R02568, EC 4.1.2.13). Catalysed by fructose 1,6-bisphosphate aldolase/phosphatase: Anamo_2026; fructose-bisphosphate aldolase, class II: Anamo_0551.
  beta-D-Glucose <=> beta-D-Glucose 6-phosphate. ATP + beta-D-Glucose <=> ADP + beta-D-Glucose 6-phosphate (R01600, EC 2.7.1.2). Catalysed by glucokinase: Anamo_0236.
  alpha-D-Glucose <=> alpha-D-Glucose 6-phosphate. ATP + alpha-D-Glucose <=> ADP + alpha-D-Glucose 6-phosphate (R01786, EC 2.7.1.2). Catalysed by glucokinase: Anamo_0236.
  Benzoyl phosphate <=> Benzoate. Benzoyl phosphate + H2O <=> Benzoate + Orthophosphate (R01421, EC 3.6.1.7). Catalysed by acylphosphatase: Anamo_0063.
  L-Homoserine <=> O-Phospho-L-homoserine. ATP + L-Homoserine <=> ADP + O-Phospho-L-homoserine (R01771, EC 2.7.1.39). Catalysed by homoserine kinase: Anamo_0414.
  O-Phospho-L-homoserine <=> L-Threonine. O-Phospho-L-homoserine + H2O <=> L-Threonine + Orthophosphate (R01466, EC 4.2.3.1). Catalysed by threonine synthase: Anamo_0413, Anamo_1362.
  L-Threonine <=> Glycine. L-Threonine <=> Glycine + Acetaldehyde (R00751, EC 4.1.2.48). Catalysed by threonine aldolase: Anamo_1718.
  L-Homoserine <=> L-Aspartate 4-semialdehyde. L-Homoserine + NAD+ <=> L-Aspartate 4-semialdehyde + NADH + H+ (R01773, EC 1.1.1.3). Catalysed by homoserine dehydrogenase: Anamo_0083, Anamo_1722, Anamo_1839.
  L-Homoserine <=> L-Aspartate 4-semialdehyde. L-Homoserine + NADP+ <=> L-Aspartate 4-semialdehyde + NADPH + H+ (R01775, EC 1.1.1.3). Catalysed by homoserine dehydrogenase: Anamo_0083, Anamo_1722, Anamo_1839.
  L-Homoserine <=> O-Succinyl-L-homoserine. Succinyl-CoA + L-Homoserine <=> CoA + O-Succinyl-L-homoserine (R01777, EC 2.3.1.46). Catalysed by homoserine O-acetyltransferase/O-succinyltransferase: Anamo_0214.
  D-Mannonate <=> D-Fructuronate. D-Mannonate + NAD+ <=> D-Fructuronate + NADH + H+ (R02454, EC 1.1.1.57). Catalysed by fructuronate reductase: Anamo_1107.
  N-Succinyl-LL-2,6-diaminoheptanedioate <=> LL-2,6-Diaminoheptanedioate. N-Succinyl-LL-2,6-diaminoheptanedioate + H2O <=> Succinate + LL-2,6-Diaminoheptanedioate (R02734, EC 3.5.1.18). Catalysed by succinyl-diaminopimelate desuccinylase: Anamo_0364, Anamo_1949.
  LL-2,6-Diaminoheptanedioate <=> meso-2,6-Diaminoheptanedioate (R02735, EC 5.1.1.7). Catalysed by diaminopimelate epimerase: Anamo_0039.
  meso-2,6-Diaminoheptanedioate <=> L-Lysine. meso-2,6-Diaminoheptanedioate <=> L-Lysine + CO2 (R00451, EC 4.1.1.20). Catalysed by diaminopimelate decarboxylase: Anamo_0094.
  L-Fuculose 1-phosphate <=> (S)-Lactaldehyde + Glycerone phosphate. L-Fuculose 1-phosphate <=> Glycerone phosphate + (S)-Lactaldehyde (R02262, EC 4.1.2.17). Catalysed by L-fuculose-phosphate aldolase: Anamo_0107.
  D-Fructose <=> D-Fructose 1-phosphate. Protein N(pi)-phospho-L-histidine + D-Fructose <=> Protein histidine + D-Fructose 1-phosphate (R03232, EC 2.7.1.202). Catalysed by fructose PTS system EIIBC or EIIC component: Anamo_1890.
  3-Hydroxy-3-(4-methylpent-3-en-1-yl)glutaryl-CoA <=> 7-Methyl-3-oxo-6-octenoyl-CoA. 3-Hydroxy-3-(4-methylpent-3-en-1-yl)glutaryl-CoA <=> 7-Methyl-3-oxo-6-octenoyl-CoA + Acetate (R08090, EC 4.1.3.4). Catalysed by hydroxymethylglutaryl-CoA lyase: Anamo_1290.
  2,3,4,5-Tetrahydrodipicolinate <=> (2S,4S)-4-Hydroxy-2,3,4,5-tetrahydrodipicolinate. 2,3,4,5-Tetrahydrodipicolinate + NAD+ + H2O <=> (2S,4S)-4-Hydroxy-2,3,4,5-tetrahydrodipicolinate + NADH + H+ (R04198, EC 1.17.1.8). Catalysed by 4-hydroxy-tetrahydrodipicolinate reductase: Anamo_0980.
  2,3,4,5-Tetrahydrodipicolinate <=> (2S,4S)-4-Hydroxy-2,3,4,5-tetrahydrodipicolinate. 2,3,4,5-Tetrahydrodipicolinate + NADP+ + H2O <=> (2S,4S)-4-Hydroxy-2,3,4,5-tetrahydrodipicolinate + NADPH + H+ (R04199, EC 1.17.1.8). Catalysed by 4-hydroxy-tetrahydrodipicolinate reductase: Anamo_0980.
  4-Hydroxyphthalate <=> 3-Hydroxybenzoate. 4-Hydroxyphthalate <=> 3-Hydroxybenzoate + CO2 (R05375, EC 4.1.1.55). Catalysed by 4,5-dihydroxyphthalate decarboxylase: Anamo_1078.
  Phenylpropanoate <=> trans-Cinnamate. Phenylpropanoate + NAD+ <=> trans-Cinnamate + NADH + H+ (R02252, EC 1.3.1.31). Catalysed by 2-enoate reductase: Anamo_0184.
  D-Mannonate <=> 2-Dehydro-3-deoxy-D-gluconate. D-Mannonate <=> 2-Dehydro-3-deoxy-D-gluconate + H2O (R05606, EC 4.2.1.8). Catalysed by mannonate dehydratase: Anamo_1106.
  2-Phenylacetamide <=> Phenylacetic acid. 2-Phenylacetamide + H2O <=> Phenylacetic acid + Ammonia (R02540, EC 3.5.1.4). Catalysed by amidase: Anamo_1003.
  Benzamide <=> Benzoate. Benzamide + H2O <=> Benzoate + Ammonia (R05590, EC 3.5.1.4). Catalysed by amidase: Anamo_1003.
  2,4-Diamino-6-nitrotoluene <=> 2,4-Diamino-6-hydroxylaminotoluene (R08034, EC 1.12.99.6, 1.2.7.1). Catalysed by anaerobic carbon-monoxide dehydrogenase iron sulfur subunit: Anamo_1466, Anamo_1967.

Related pathways:
  Glycolysis / Gluconeogenesis; Citrate cycle (TCA cycle); Pentose phosphate pathway; Fructose and mannose metabolism; Ascorbate and aldarate metabolism; Purine metabolism; Glycine, serine and threonine metabolism; Lysine biosynthesis; Lysine degradation; Tyrosine metabolism; Phenylalanine metabolism; Benzoate degradation; Pyruvate metabolism; Polycyclic aromatic hydrocarbon degradation; Aminobenzoate degradation; Glyoxylate and dicarboxylate metabolism; Styrene degradation; Methane metabolism; Carbon fixation by Calvin cycle; Other carbon fixation pathways; Vitamin B6 metabolism; Nicotinate and nicotinamide metabolism; Nitrogen metabolism; Sulfur metabolism
